AGORA2 Helicobacter pylori Hp M6: Aminosugar metabolism
Organism: Helicobacter pylori Hp M6
8 reactions and 11 genes.
Reactions are grouped by the subsystem they have in other AGORA2 strains.

1. Phosphoacetylglucosamine Mutase, EC 5.4.2.3
   N-acetyl-D-glucosamine 6-phosphate(2-) <=> N-Acetyl-D-glucosamine 1-phosphate  (cytoplasm)
   Genes: AYS15_RS06830 or WP_001172174.1

2. UDP-N-Acetylglucosamine Diphosphorylase, EC 2.7.7.23
   N-Acetyl-D-glucosamine 1-phosphate + proton + UTP => Diphosphate + UDP-N-acetyl-alpha-D-glucosamine(2-)  (cytoplasm)
   Genes: 992122.3.978_5_4.peg

3. UDP-N-Acetylglucosamine 4-Epimerase, EC 5.1.3.7
   UDP-N-acetyl-alpha-D-glucosamine(2-) <=> UDP-N-acetyl-D-galactosamine(2-)  (cytoplasm)
   Genes: WP_001196161.1 or AYS15_RS00080

4. UDP-N-acetylglucosamine acyltransferase, EC 2.3.1.129
   (R)-3-Hydroxytetradecanoyl-[acyl-carrier protein] + UDP-N-acetyl-alpha-D-glucosamine(2-) <=> acyl carrier protein + UDP-3-O-(3-hydroxytetradecanoyl)-N-acetylglucosamine  (cytoplasm)
   Genes: WP_000034111.1 or AYS15_RS07920

5. UDP-N-acetylglucosamine 1-carboxyvinyltransferase (EC 2.5.1.7)
   Phosphoenolpyruvate + UDP-N-acetyl-alpha-D-glucosamine(2-) <=> hydrogenphosphate + UDP-N-acetyl-3-O-(1-carboxyvinyl)-D-glucosamine  (cytoplasm)
   Genes: WP_000346452.1 or AYS15_RS04580

6. CMP Sialic Acid Synthase, EC 2.7.7.43
   N-acetylneuraminate + CTP => CMP-N-acetyl-beta-neuraminate(2-) + Diphosphate  (cytoplasm)
   Genes: AYS15_RS03080

7. UDPglucosamine 4-epimerase
   UDP-glucosamine <=> UDP-galactosamine  (cytoplasm)
   Genes: AYS15_RS00080 or WP_001196161.1

8. Glutamine-Fructose-6-Phosphate Transaminase, EC 2.6.1.16
   D-Fructose 6-phosphate + L-glutamine => D-Glucosamine 6-phosphate + L-glutamate  (cytoplasm)
   Genes: 992122.3.215.peg

Genes: AYS15_RS06830, WP_001172174.1, AYS15_RS03080, AYS15_RS00080, WP_001196161.1, 992122.3.215.peg, WP_000034111.1, AYS15_RS07920, WP_000346452.1, AYS15_RS04580, 992122.3.978_5_4.peg